One subsystem of Prevotella_corporis_DSM_18810 (opencobra/cobratoolbox), a genome-scale metabolic model of Prevotella corporis DSM 18810 = JCM 8529: 8 reactions and 10 genes.

- ATP + acetate <=> ADP + Acetyl phosphate in the cytosol. acetate kinase (EC 2.7.2.1, 2.7.2.15), encoded by g.207237.CDS.1028.
- phosphate + Acetyl-CoA <=> CoA + Acetyl phosphate in the cytosol. phosphotransacetylase (EC 2.3.1.8), encoded by g.207237.CDS.1361.
- H+ + NADH + D-Glyceraldehyde <=> NAD+ + Glycerol in the cytosol. alcohol dehydrogenase (glycerol) (EC 1.1.1.21, 1.1.1.72), encoded by g.207237.CDS.17.
- H2O + (R)-S-lactoylglutathionate(1-) => H+ + Reduced glutathione + (R)-lactate in the cytosol. hydroxyacylglutathione hydrolase (EC 3.1.2.6), encoded by g.207237.CDS.1899.
- (S)-lactate => acetaldehyde + Formate in the cytosol. S lactate acetaldehyde lyase formate forming, irreversible, encoded by g.207237.CDS.291.
- NADP+ + (S)-malate(2-) => NADPH + CO2 + pyruvate in the cytosol. malic enzyme (NADP) (EC 1.1.1.40), encoded by g.207237.CDS.570.
- CoA + pyruvate => Acetyl-CoA + Formate in the cytosol. pyruvate formate lyase (EC 2.3.1.54), encoded by g.207237.CDS.123 or (g.207237.CDS.2091 or g.207237.CDS.459).
- CO2 + Acetyl-CoA + Reduced ferredoxin <=> H+ + CoA + pyruvate + Oxidized ferredoxin in the cytosol. Pyruvate-flavodoxin oxidoreductase (EC 1.2.7.-), encoded by g.207237.CDS.2290.

Subsystem: Pyruvate metabolism